One subsystem of Lyngbya_aestuarii_BL_J01_net_KBase_model (jackmeersman/ComputationalBiologyResearch), a genome-scale metabolic model of Lyngbya aestuarii: 20 reactions and 33 genes.
The model file names no subsystems; reactions are grouped by the subsystem or pathway that their identifiers have in BiGG, VMH, KEGG or MetaCyc, so a group may be only a fragment of its pathway.

1. L arogenate NADP oxidoreductase, EC 1.3.1.78, 1.3.1.79
   NADP + Pretyrosine => NADPH + CO2 + L-Tyrosine  (cytosol_0)
   Genes: kb|g.210635.CDS.2937

2. ATP:shikimate 3-phosphotransferase, EC 2.7.1.71
   ATP + Shikimate <=> ADP + H+ + 3-phosphoshikimate  (cytosol_0)
   Genes: kb|g.210635.CDS.3831

3. Phosphoenolpyruvate 3 phosphoshikimate 5 O 1 carboxyvinyl transferase, EC 2.5.1.19
   Phosphoenolpyruvate + 3-phosphoshikimate <=> Phosphate + 5-O--1-Carboxyvinyl-3-phosphoshikimate  (cytosol_0)
   Genes: kb|g.210635.CDS.2935

4. 5 O 1 Carboxyvinyl 3 phosphoshikimate phosphate lyase chorismate forming, EC 4.2.3.5
   5-O--1-Carboxyvinyl-3-phosphoshikimate => Phosphate + Chorismate  (cytosol_0)
   Genes: kb|g.210635.CDS.3559

5. Chorismate pyruvate-lyase (amino-accepting), EC 4.1.3.27
   L-Glutamine + Chorismate => Pyruvate + L-Glutamate + H+ + Anthranilate  (cytosol_0)
   Genes: (kb|g.210635.CDS.4488 or kb|g.210635.CDS.4739 or kb|g.210635.CDS.1222) and (kb|g.210635.CDS.1222 or kb|g.210635.CDS.5627 or kb|g.210635.CDS.5906)

6. N 5 Phospho D ribosylanthranilate pyrophosphate phosphoribosyl transferase, EC 2.4.2.18
   Anthranilate + PRPP => PPi + H+ + N-5-phosphoribosyl-anthranilate  (cytosol_0)
   Genes: kb|g.210635.CDS.1567 or kb|g.210635.CDS.334 or kb|g.210635.CDS.2313

7. N-(5-Phospho-beta-D-ribosyl)anthranilate ketol-isomerase, EC 5.3.1.24
   N-5-phosphoribosyl-anthranilate <=> 1-(2-carboxyphenylamino)-1-deoxyribulose 5-phosphate  (cytosol_0)
   Genes: kb|g.210635.CDS.426

8. 1 2 Carboxyphenylamino 1 deoxy D ribulose 5 phosphate carboxy lyasecyclizing, EC 4.1.1.48
   H+ + 1-(2-carboxyphenylamino)-1-deoxyribulose 5-phosphate => H2O + CO2 + Indoleglycerol phosphate  (cytosol_0)
   Genes: kb|g.210635.CDS.1292 or kb|g.210635.CDS.2571

9. 1S 2R 1 C indol 3 ylglycerol 3 phosphate D glyceraldehyde 3 phosphate lyase, EC 4.1.2.8, 4.2.1.20
   Indoleglycerol phosphate <=> Glyceraldehyde3-phosphate + indol  (cytosol_0)
   Genes: ((kb|g.210635.CDS.6047 or kb|g.210635.CDS.5387 or kb|g.210635.CDS.1382) and (kb|g.210635.CDS.1291 or kb|g.210635.CDS.498)) or ((kb|g.210635.CDS.1496))

10. L serine hydro lyase adding indole L tryptophan forming, EC 4.2.1.122, 4.2.1.20
   L-Serine + indol => H2O + L-Tryptophan  (cytosol_0)
   Genes: ((kb|g.210635.CDS.498 or kb|g.210635.CDS.1291) and (kb|g.210635.CDS.6047 or kb|g.210635.CDS.5387 or kb|g.210635.CDS.1382)) or ((kb|g.210635.CDS.1496))

11. Chorismate pyruvatemutase, EC 5.4.99.5
   Chorismate => Prephenate  (cytosol_0)
   Genes: kb|g.210635.CDS.254

12. Prephenate:NAD+ oxidoreductase(decarboxylating), EC 1.3.1.12
   NAD + Prephenate => NADH + CO2 + p-hydroxyphenylpyruvate  (cytosol_0)
   Genes: kb|g.210635.CDS.1487

13. Prephenate:NADP+ oxidoreductase(decarboxylating), EC 1.3.1.13
   NADP + Prephenate => NADPH + CO2 + p-hydroxyphenylpyruvate  (cytosol_0)
   Genes: kb|g.210635.CDS.1487

14. prephenate hydro lyase decarboxylating phenylpyruvate forming, EC 4.2.1.51, 4.2.1.91
   H+ + Prephenate => H2O + CO2 + Phenylpyruvate  (cytosol_0)
   Genes: kb|g.210635.CDS.4899 or kb|g.210635.CDS.5674

15. chorismate pyruvate lyase amino accepting anthranilate forming, EC 4.1.3.27
   NH3 + Chorismate => H2O + Pyruvate + H+ + Anthranilate  (cytosol_0)
   Genes: (kb|g.210635.CDS.1222 or kb|g.210635.CDS.5627 or kb|g.210635.CDS.5906) and (kb|g.210635.CDS.1222 or kb|g.210635.CDS.4739 or kb|g.210635.CDS.4488)

16. Shikimate NADP 3 oxidoreductase, EC 1.1.1.25, 1.1.1.282
   NADP + Shikimate <=> NADPH + H+ + 3-Dehydroshikimate  (cytosol_0)
   Genes: kb|g.210635.CDS.4733

17. Phosphoenolpyruvate D erythrose 4 phosphate C 1 carboxyvinyltransferase phosphate hydrolysing 2 carboxy 2 oxoethyl forming, EC 2.5.1.54, 4.1.2.15
   H2O + Phosphoenolpyruvate + D-Erythrose4-phosphate => Phosphate + DAHP  (cytosol_0)
   Genes: kb|g.210635.CDS.1747 or kb|g.210635.CDS.1764 or kb|g.210635.CDS.1032

18. 2 Dehydro 3 deoxy D arabino heptonate 7 phosphate phosphate lyase cyclyzing, EC 4.2.3.4
   DAHP => Phosphate + 5-Dehydroquinate  (cytosol_0)
   Genes: kb|g.210635.CDS.4545 or kb|g.210635.CDS.1336 or kb|g.210635.CDS.4550

19. 3-Dehydroquinate hydro-lyase, EC 4.2.1.10
   5-Dehydroquinate => H2O + 3-Dehydroshikimate  (cytosol_0)
   Genes: kb|g.210635.CDS.69

20. L-arogenate:NAD+ oxidoreductase, EC 1.3.1.43, 1.3.1.79
   NAD + Pretyrosine => NADH + CO2 + L-Tyrosine  (cytosol_0)
   Genes: kb|g.210635.CDS.2937

Subsystem: Phenylalanine, tyrosine and tryptophan biosynthesis